m9-EX_glc_e:7.44Context_Model (extrevaro/e-merlin): Exchange and demand reactions
Organism: Pseudomonas putida KT2440
28 reactions.

Boundary reactions, extracellular space, both ways: Calcium; Cob(I)alamin; Chloride; CO2; Co2+; Copper; Fe2+; Ferulate; D-Glucose; H2O; H+; Potassium; Magnesium; Manganese; Molybdate; Sodium; Ammonium; Nickel; Phosphate; Sulfate; Zinc; Trans 4 Hydroxycinnamate C9H7O3.
Boundary reactions, extracellular space, leaves the system: Glycolate C2H3O3; Methanol; Vanillate; 4-Hydroxybenzoate; Acetate.
Boundary reactions, extracellular space, enters the system: O2.